Pathway: Arginine and proline metabolism - Methanobacterium sp. MZ-A1
KEGG pathway metn00330
Organism: Methanobacterium sp. MZ-A1 (Prokaryotes > Archaea > Methanobacteriota > Methanobacterium)
Derived from the reference map by orthology, which does not show that the pathway is active here.
Class: Metabolism > Amino acid metabolism

Polyamine biosynthesis, arginine => agmatine => putrescine => spermidine (module M00133, partly present)
(1) L-Arginine => Agmatine. L-Arginine <=> Agmatine + CO2 (R00566, EC 4.1.1.19). Catalysed by arginine decarboxylase: BK008_07595.
(2) Agmatine => Putrescine. Agmatine + H2O <=> Putrescine + Urea (R01157, EC 3.5.3.11). Catalysed by agmatinase: BK008_07585.
(3) New starting compound: S-Adenosyl-L-methionine => S-Adenosylmethioninamine. Reaction R00178. No gene is listed for this step.
(4) S-Adenosylmethioninamine + Putrescine => Spermidine. Reaction R01920. No gene is listed for this step.

Further reactions
* 4-Guanidinobutanamide => 4-Guanidinobutanoate. 4-Guanidinobutanamide + H2O <=> 4-Guanidinobutanoate + Ammonia (R03180, EC 3.5.1.4). Catalysed by amidase: BK008_09595.
* Creatinine => N-Methylhydantoin. Creatinine + H2O <=> N-Methylhydantoin + Ammonia (R02922, EC 3.5.4.21). Catalysed by cytosine/creatinine deaminase: BK008_05905, BK008_07805.
* L-erythro-4-Hydroxyglutamate => (4R)-4-Hydroxy-2-oxoglutarate. L-erythro-4-Hydroxyglutamate + 2-Oxoglutarate <=> (4R)-4-Hydroxy-2-oxoglutarate + L-Glutamate (R05052, EC 2.6.1.1). Catalysed by aspartate aminotransferase: BK008_00745.

Other genes on the map
* BK008_07580: TIGR00300 family protein [K28013; EC 4.3.1.12]
